One subsystem of AGORA2 Staphylococcus aureus subsp aureus RN4220, a genome-scale metabolic model of Staphylococcus aureus subsp aureus RN4220, version 2.01: 9 reactions and 14 genes.

reaction | equation | compartment | EC | gene rule | PMID
Acetyl Coenzyme A C-Acetyltransferase | 2 Acetyl-CoA ⇌ Acetoacetyl-CoA + CoA | cytosol | 2.3.1.9 | (GG5_RS0103475 or GG5_RS0103990 or GG5_RS0110145) or (GG5_RS0110145 or GG5_RS0103990) | -
anthranilate synthase | chorismate + L-glutamine → anthranilate + L-glutamate + H+ + Pyruvate | cytosol | 4.1.3.27 | 561307.5.1369_1.peg or 561307.5.1370_2.peg | -
anthranilate phosphoribosyltransferase | anthranilate + 5-Phospho-alpha-D-ribose 1-diphosphate → Diphosphate + N-(5-Phospho-D-ribosyl)anthranilate | cytosol | 2.4.2.18 | 561307.5.1371_5.peg | -
phosphoribosylanthranilate isomerase | N-(5-Phospho-D-ribosyl)anthranilate ⇌ 1-(2-Carboxyphenylamino)-1-deoxy-D-ribulose 5-phosphate | cytosol | 5.3.1.24 | 561307.5.1373_6.peg | -
indole-3-glycerol-phosphate synthase | 1-(2-Carboxyphenylamino)-1-deoxy-D-ribulose 5-phosphate + H+ → C-(3-Indolyl)-glycerol 3-phosphate + CO2 + H2O | cytosol | 4.1.1.48 | 561307.5.1372_9.peg | -
tryptophan synthase (indoleglycerol phosphate) | C-(3-Indolyl)-glycerol 3-phosphate + L-serine → Glyceraldehyde 3-phosphate + H2O + L-tryptophan | cytosol | 4.2.1.20 | 561307.5.1374_11.peg or 561307.5.1375_10.peg | -
(1S,2R)-1-C-(indol-3-yl)glycerol 3-phosphate | C-(3-Indolyl)-glycerol 3-phosphate ⇌ Glyceraldehyde 3-phosphate + Indole | cytosol | 4.2.1.20 | GG5_RS0107620 and GG5_RS0107615 | -
tryptophan synthase (indole) | Indole + L-serine → H2O + L-tryptophan | cytosol | 4.2.1.122, 4.2.1.20 | GG5_RS0107615 and GG5_RS0107620 | -
anthranilate synthase 2 | chorismate + Ammonium → anthranilate + H2O + H+ + Pyruvate | cytosol | 4.1.3.27 | GG5_RS0107595 and GG5_RS0107590 | -

Subsystem: Tryptophan metabolism